Benzoate degradation in Lactiplantibacillus plantarum WCFS1
Subsystem of model_Lplantarum_sampler (BioSystemsUM/merlinv4_paper), a genome-scale metabolic model of Lactiplantibacillus plantarum WCFS1. It holds 3 reactions and 4 genes.

- Acetaldehyde + NAD+ + CoA <=> H+ + NADH + Acetyl-CoA in the inside. Acetaldehyde + CoA + NAD+ <=> Acetyl-CoA + NADH + H+ (EC 1.2.1.10), encoded by lp_3662 or lp_0329.
- 3,4-Dihydroxybenzoate <=> Catechol + CO2 in the inside. 3,4-Dihydroxybenzoate <=> Catechol + CO2 (EC 4.1.1.63), encoded by lp_2945.
- 2-Carboxy-2,5-dihydro-5-oxofuran-2-acetate <=> 2-Oxo-2,3-dihydrofuran-5-acetate + CO2 in the inside. 2-Carboxy-2,5-dihydro-5-oxofuran-2-acetate <=> 2-Oxo-2,3-dihydrofuran-5-acetate + CO2 (EC 4.1.1.44), encoded by lp_2852.